Cardiolipin Biosynthesis CL(i-13:0/i-24:0/18:2(9Z,11Z)/i-21:0) (SMP0060517, PW061467)

Organism: Homo sapiens
Category: Metabolite Pathway / Disease

Description:
Cardiolipin (CL) is an important component of the inner mitochondrial membrane where it constitutes about 20% of the total lipid composition. It is essential for the optimal function of numerous enzymes that are involved in mitochondrial energy metabolism. (Wikipedia) Cardiolipin biosynthesis occurs mainly in the mitochondria, but there also exists an alternative synthesis route for CDP-diacylglycerol that takes place in the endoplasmic reticulum. This second route may supplement this pathway. All membrane-localized enzymes are coloured dark green in the image. First, dihydroxyacetone phosphate (or glycerone phosphate) from glycolysis is used by the cytosolic enzyme glycerol-3-phosphate dehydrogenase [NAD(+)] to synthesize sn-glycerol 3-phosphate. Second, the mitochondrial outer membrane enzyme glycerol-3-phosphate acyltransferase esterifies an acyl-group to the sn-1 position of sn-glycerol 3-phosphate to form 1-acyl-sn-glycerol 3-phosphate (lysophosphatidic acid or LPA). Third, the enzyme 1-acyl-sn-glycerol-3-phosphate acyltransferase converts LPA into phosphatidic acid (PA or 1,2-diacyl-sn-glycerol 3-phosphate) by esterifying an acyl-group to the sn-2 position of the glycerol backbone. PA is then transferred to the inner mitochondrial membrane to continue cardiolipin synthesis. Fourth, magnesium-dependent phosphatidate cytidylyltransferase catalyzes the conversion of PA into CDP-diacylglycerol. Fifth, CDP-diacylglycerol--glycerol-3-phosphate 3-phosphatidyltransferase synthesizes phosphatidylglycerophosphate (PGP). Sixth, phosphatidylglycerophosphatase and protein-tyrosine phosphatase dephosphorylates PGP to form phosphatidylglycerol (PG). Last, cardiolipin synthase catalyzes the synthesis of cardiolipin by transferring a phosphatidyl group from a second CDP-diacylglycerol to PG. It requires a divalent metal cation cofactor. Newly synthesized cardiolipins undergo remodeling, a process carried out by the enzyme tafazzin. A mutated tafazzin gene disrupts this post-synthetic remodeling and causes Barth syndrome (BTHS), an X-linked human disease (PMID: 16973164). BTHS patients seem to lack acyl specificity and consequently, many potential cardiolipin species can exist (PMID: 16226238).

Proteins:
Phosphatidate cytidylyltransferase 2 (CDS2, O95674); Cardiolipin synthase (CRLS1, Q9UJA2); CDP-diacylglycerol--glycerol-3-phosphate 3-phosphatidyltransferase, mitochondrial (PGS1, Q32NB8); Glycerol-3-phosphate acyltransferase 1, mitochondrial (GPAM, Q9HCL2); Glycerol-3-phosphate dehydrogenase [NAD(+)], cytoplasmic (GPD1, P21695); Phosphatidylglycerophosphatase and protein-tyrosine phosphatase 1 (PTPMT1, Q8WUK0); 1-acyl-sn-glycerol-3-phosphate acyltransferase epsilon (AGPAT5, Q9NUQ2)

Metabolites:
CDP-DG(18:2(9Z,11Z)/i-21:0); CDP-DG(i-13:0/i-24:0); CL(i-13:0/i-24:0/18:2(9Z,11Z)/i-21:0); Coenzyme A; Cytidine monophosphate; Cytidine triphosphate; Dihydroxyacetone phosphate; Glycerol 3-phosphate; Hydrogen Ion; Isotetracosanoyl-CoA; Isotridecanoyl-CoA; LPA(i-13:0/0:0); NAD; NADH; PA(i-13:0/i-24:0); PG(i-13:0/i-24:0); PGP(i-13:0/i-24:0); Phosphate; Pyrophosphate; Water

Steps:
1. NADH + Dihydroxyacetone phosphate + Hydrogen Ion => NAD + Glycerol 3-phosphate; catalysed by Glycerol-3-phosphate dehydrogenase [NAD(+)], cytoplasmic (GPD1)
2. Isotridecanoyl-CoA + Glycerol 3-phosphate => Coenzyme A + LPA(i-13:0/0:0); catalysed by Glycerol-3-phosphate acyltransferase 1, mitochondrial (GPAM)
3. Isotetracosanoyl-CoA + LPA(i-13:0/0:0) => Coenzyme A + PA(i-13:0/i-24:0); catalysed by 1-acyl-sn-glycerol-3-phosphate acyltransferase epsilon (AGPAT5)
4. Cytidine triphosphate + PA(i-13:0/i-24:0) => CDP-DG(i-13:0/i-24:0) + Pyrophosphate; catalysed by Phosphatidate cytidylyltransferase 2 (CDS2); EC 2.7.7.41
5. CDP-DG(i-13:0/i-24:0) + Glycerol 3-phosphate => Cytidine monophosphate + PGP(i-13:0/i-24:0); catalysed by CDP-diacylglycerol--glycerol-3-phosphate 3-phosphatidyltransferase, mitochondrial (PGS1); EC 2.7.8.5
6. Water + PGP(i-13:0/i-24:0) => PG(i-13:0/i-24:0) + Phosphate; catalysed by Phosphatidylglycerophosphatase and protein-tyrosine phosphatase 1 (PTPMT1)
7. PG(i-13:0/i-24:0) + CDP-DG(18:2(9Z,11Z)/i-21:0) => CL(i-13:0/i-24:0/18:2(9Z,11Z)/i-21:0) + Cytidine monophosphate; catalysed by Cardiolipin synthase (CRLS1)

Linked pathways:
Glycolysis via Dihydroxyacetone phosphate

References:
PMID 16678169, PMID 21173190, PMID 22409430, PMID 18238778, PMID 16460752, PMID 24549054, PMID 7772607, PMID 14702039, PMID 17974005